One subsystem of AGORA2 Escherichia coli KTE226, a genome-scale metabolic model of Escherichia coli KTE226, version 2.01: 3 reactions and 2 genes.

1. 3-oxoadipyl-CoA thiolase, EC 2.3.1.174
   Coenzyme A + 3-Oxoadipyl-CoA → Acetyl-CoA + Succinyl-CoA  (cytosol)

2. 1,2-dihydrodihydroxybenzoate dehydrogenase, EC 1.3.1.25
   cis-1,2-dihydroxycyclohexa-3,5-diene-1-carboxylate + Nicotinamide adenine dinucleotide → Catechol + Carbon dioxide + proton + Nicotinamide adenine dinucleotide - reduced  (cytosol)
   Genes: WP_000347672.1

3. benzoylformate carboxy-lyase
   Benzoylformate + proton ⇌ Benzaldehyde + Carbon dioxide  (cytosol)
   Genes: A17Q_RS0124355

Subsystem: Benzoate degradation